L-isoleucine biosynthesis II in Parasutterella excrementihominis YIT 11859
Subsystem of Generated by homology with MetaCyc database (JunGeng/Microbiota-D3), a genome-scale metabolic model of Parasutterella excrementihominis YIT 11859. It holds 4 reactions and 4 genes.

1. 2,3-dihydroxy-3-methylvalerate hydro-lyase;(R)-2,3-dihydroxy-3-methylpentanoate dehydratase;dihydroxy-acid dehydratase, EC 4.2.1.9
   (R)-2,3-dihydroxy-3-methylpentanoate -> (S)-3-methyl-2-oxopentanoate + H2O  (system)
   Genes: ilvD

2. (S)-2-aceto-2-hydroxybutanoate synthase;acetohydroxybutanoate synthase;pyruvate:2-oxobutanoate acetaldehydetransferase (decarboxylating), EC 2.2.1.6
   2-oxobutanoate + H+ + pyruvate -> (S)-2-aceto-2-hydroxybutanoate + CO2  (system)
   Genes: ilvN or ilvB

3. (R)-2-methylmalate hydro-lyase (2-methylmaleate-forming), EC 4.2.1.35
   (R)-citramalate <-> citraconate + H2O  (system)
   Genes: leuD or leuD

4. beta-methyl-D-malate hydro-lyase (2-methylmaleate-forming)
   citraconate + H2O -> (2R,3S)-3-methylmalate  (system)
   Genes: leuD or leuD